One subsystem of Path2Models BMID000000141056, a genome-scale metabolic model of Xylella fastidiosa (strain Temecula1 / ATCC 700964): 16 reactions and 19 genes.
The model assigns no subsystems; reactions are grouped by the KEGG pathway of their KEGG reaction, so a group may be only a fragment of its pathway. Arrows are two-way because the pipeline did not curate directions.

1. CDP-diacylglycerol:L-serine 3-phosphatidyltransferase, EC 2.7.8.8
   H(+) + CMP + 3-sn-phosphatidyl-L-serine ⇌ a CDP-diacylglycerol + L-serine  (intracellular)
   Genes: PD1637 or MetaCyc_GIX4_1637_MONOMER
   KEGG R01800

2. CTP:phosphatidate cytidyltransferase, EC 2.7.7.41
   H(+) + diphosphate(3-) + a CDP-diacylglycerol ⇌ H(+) + a 1,2-diacylglycerol-3-phosphate + CTP(3-)  (intracellular)
   Genes: PD0329 or MetaCyc_GIX4_329_MONOMER
   KEGG R01799

3. ATP:1,2-diacylglycerol 3-phosphotransferase, EC 2.7.1.107
   H(+) + a 1,2-diacylglycerol-3-phosphate + ADP ⇌ ATP + 1,2-diacyl-sn-glycerol  (intracellular)
   Genes: PD1366 or MetaCyc_GIX4_1366_MONOMER
   KEGG R02240

4. 1,2-diacyl-sn-glycerol 3-phosphate phosphohydrolase, EC 3.1.3.4, 3.1.3.81
   1,2-diacyl-sn-glycerol + phosphate ⇌ a 1,2-diacylglycerol-3-phosphate + H2O  (intracellular)
   Genes: PD1366
   KEGG R02239

5. CTP:1,2-diacyl-sn-glycerol 3-phosphotransferase, EC 2.7.1.174
   H(+) + a 1,2-diacylglycerol-3-phosphate + CDP ⇌ 1,2-diacyl-sn-glycerol + CTP(3-)  (intracellular)
   Genes: PD1366
   KEGG R09944

6. acyl-CoA:1-acyl-sn-glycerol-3-phosphate 2-O-acyltransferase, EC 2.3.1.51
   a 1,2-diacylglycerol-3-phosphate + CoA ⇌ 1-acyl-sn-glycerol 3-phosphate + acyl-CoA  (intracellular)
   KEGG R02241

7. acyl-CoA:sn-glycerol-3-phosphate 1-O-acyltransferase, EC 2.3.1.15
   CoA + 1-acyl-sn-glycerol 3-phosphate ⇌ acyl-CoA + sn-glycerol 3-phosphate(2-)  (intracellular)
   Genes: PD0316 or MetaCyc_GIX4_316_MONOMER
   KEGG R00851

8. sn-Glycerol-3-phosphate:NAD+ 2-oxidoreductase, EC 1.1.1.261, 1.1.1.8, 1.1.1.94
   H(+) + NADH(2-) + glycerone phosphate ⇌ sn-glycerol 3-phosphate(2-) + NAD(+)  (intracellular)
   Genes: PD1064
   KEGG R00842

9. sn-Glycerol-3-phosphate:NADP+ 2-oxidoreductase, EC 1.1.1.261, 1.1.1.94
   H(+) + NADPH + glycerone phosphate ⇌ NADP(+) + sn-glycerol 3-phosphate(2-)  (intracellular)
   Genes: PD1064 or MetaCyc_GIX4_1064_MONOMER
   KEGG R00844

10. sn-Glycerol-3-phosphate:(acceptor) 2-oxidoreductase, EC 1.1.5.3, 1.1.99.5
   H(+) + sn-glycerol 3-phosphate(2-) + FAD ⇌ H(+) + FADH2 + glycerone phosphate  (intracellular)
   Genes: PD1302
   KEGG R00848

11. CDP-diacylglycerol:sn-glycerol-3-phosphate 3-phosphatidyltransferase, EC 2.7.8.5
   H(+) + CMP + 3-(3-sn-phosphatidyl)-sn-glycerol 1-phosphate ⇌ a CDP-diacylglycerol + sn-glycerol 3-phosphate(2-)  (intracellular)
   Genes: PD1326 or MetaCyc_GIX4_1326_MONOMER
   KEGG R01801

12. CDP-diacylglycerol:phosphatidylglycerol 3-phosphatidyltransferase, EC 2.7.8.-, 2.7.8.5
   H(+) + CMP + a cardiolipin ⇌ a CDP-diacylglycerol + sn-glycerol 3-phosphate(2-)  (intracellular)
   Genes: PD0490 or MetaCyc_GIX4_388_MONOMER or MetaCyc_GIX4_490_MONOMER
   KEGG R02030

13. R07390, EC 2.7.8.-
   alditol + a cardiolipin ⇌ 2 sn-glycerol 3-phosphate(2-)  (intracellular)
   Genes: PD0490 or MetaCyc_GIX4_388_MONOMER or MetaCyc_GIX4_490_MONOMER
   KEGG R07390

14. Phosphatidylglycerophosphate phosphohydrolase, EC 3.1.3.27
   H2O + 3-(3-sn-phosphatidyl)-sn-glycerol 1-phosphate ⇌ sn-glycerol 3-phosphate(2-) + phosphate  (intracellular)
   Genes: MetaCyc_GIX4_1955_MONOMER
   KEGG R02029

15. L-1-phosphatidylethanolamine:L-serine phosphatidyltransferase, EC 2.7.8.29
   ethanolamine + 3-sn-phosphatidyl-L-serine ⇌ sn-glycero-3-phosphoethanolamine zwitterion + L-serine  (intracellular)
   Genes: PD0604
   KEGG R07376

16. Phsophatidyl-L-serine carboxy-lyase, EC 4.1.1.65
   H(+) + 3-sn-phosphatidyl-L-serine ⇌ CO(2) + sn-glycero-3-phosphoethanolamine zwitterion  (intracellular)
   Genes: PD0604 or MetaCyc_GIX4_604_MONOMER
   KEGG R02055

Subsystem: Glycerophospholipid metabolism